A KEGG organism pathway
Organism: Aliivibrio fischeri ES114 (Prokaryotes > Bacteria > other Gammaproteobacteria > Aliivibrio)
Derived from the reference map by orthology, which does not show that the pathway is active here.

[Interactions and regulation (reference wiring, genes placed by orthology)]
- Orthophosphate is linked to the complex of pstB2/pstB + pstA2/pstA + pstC2/pstC + pstS2/pstS/VF_A0555 [pstS] (relation type not given).
- Tungstate is linked to the complex of modC2 + modB2 + modA2 (relation type not given).
- 4-Amino-5-hydroxymethyl-2-methylpyrimidine/N-Formyl-4-amino-5-aminomethyl-2-methylpyrimidine is linked to the complex of VF_A0317 [thiZ] + tauC + VF_A0319 [thiY] (relation type not given).
- Spermidine/Putrescine is linked to the complex of potA + potB + potC + potD2/potD1 (relation type not given).
- Thiamine is linked to the complex of thiQ + thiP + thiB (relation type not given).
- Fe3+ is linked to the complex of VF_2149 [afuC] + VF_2150 [afuB] + VF_2151 [afuA] (relation type not given).
- Molybdate is linked to the complex of modC + modB + modA (relation type not given).
- L-Amino acid is linked to the complex of aapP + aapM + aapQ + VF_1532 [aapJ] (relation type not given).
- L-Arginine/L-Ornithine is linked to the complex of hisP + hisQ + hisM + argT (relation type not given).
- S-Methyl-L-cysteine is linked to the complex of yecC + yecS + fliY (relation type not given).
- Maltose/Maltodextrin is linked to the complex of malK/malK2 + malG + malF + malE (relation type not given).
- Betaine/Choline/L-Proline is linked to the complex of proV + proW + proX/VF_A1050 [proX] (relation type not given).
- Galactose oligosaccharide/Cyclomaltodextrin/Maltodextrin is linked to the complex of malK/malK2 + malG2 + malF2 + malE2 (relation type not given).
- Melibiose/Raffinose/Isomaltotriose is linked to malK2 (relation type not given).
- Mannitol/D-Sorbitol is linked to malK/malK2 (relation type not given).
- D-Methionine is linked to the complex of metN + metI + metQ (relation type not given).
- Sucrose/Maltose/alpha,alpha-Trehalose is linked to malK2 (relation type not given).
- Oligopeptide is linked to the complex of oppF + oppD + oppC + oppB + oppA (relation type not given).
- alpha,alpha-Trehalose/Maltose is linked to malK (relation type not given).
- Cellobiose is linked to malK2 (relation type not given).
- alpha-1,5-L-Arabinobiose/alpha-1,5-L-Arabinotriose/alpha-1,5-L-Arabinotetraose is linked to malK2 (relation type not given).
- Chitobiose is linked to malK2 (relation type not given).
- Phospholipid is linked to the complex of yrbF + yrbE + yrbC + yrbD + yrbB (relation type not given).
- D-Glucose/D-Mannose is linked to malK2 (relation type not given).
- AI-2/D-Ribose/D-Xylose is linked to the complex of rbsA + rbsC + rbsB (relation type not given).

[Genes]
- modA2 (VF_1402): molybdate ABC transporter, periplasmic binding protein ModA [K05772]
- modB2 (VF_1403): molybdate ABC transporter, permease ModB [K05773]
- modC2 (VF_1404): molybdate ABC transporter, ATP-binding component ModC [K06857; EC 7.3.2.6]
- VF_A0319: hydroxymethylpyrimidine-binding protein [K15598]
- tauC (VF_A0318): taurine transporter permease subunit [K15599]
- VF_A0317: hydroxymethylpyrimidine transport ATP-binding protein [K15600]
- modA (VF_A0290): molybdate ABC transporter, periplasmic molybdate-binding protein [K02020]
- modB (VF_A0291): molybdate ABC transporter, permease protein [K02018]
- modC (VF_A0292): molybdate ABC transporter, ATP-binding protein [K02017; EC 7.3.2.5]
- VF_2151: iron(III) ABC transporter, periplasmic binding protein [K02012]
- VF_2150: iron(III)-transport system permease protein SfuB [K02011]
- VF_2149: iron(III)-transport system ATP-binding protein [K02010; EC 7.2.2.7]
- thiB (VF_0267): thiamine/thiamine pyrophosphate ABC transporter, thiamine/thiamine pyrophospate-binding protein ThiB/TbpA/SfuA [K02064]
- thiP (VF_0268): thiamine/thiamine pyrophosphate ABC transporter, permease protein ThiP/SfuB [K02063]
- thiQ (VF_0269): thiamine ABC transporter, ATP-binding protein ThiQ/SfuC [K02062; EC 7.6.2.15]
- potD2 (VF_1318): polyamine transporter binding protein [K11069]
- potD1 (VF_1319): polyamine transporter binding protein [K11069]
- potC (VF_1317): polyamine transporter permease protein [K11070]
- potB (VF_1316): polyamine transporter permease protein [K11071]
- potA (VF_1315): polyamine transporter ATPase protein [K11072; EC 7.6.2.11]
- proX (VF_0785): glycine betaine transporter subunit [K02002]
- VF_A1050: glycine betaine-binding protein [K02002]
- proW (VF_0786): glycine betaine transporter subunit [K02001]
- proV (VF_0787): glycine betaine transporter subunit [K02000; EC 7.6.2.9]
- malE (VF_A0799): periplasmic maltose-binding protein [K10108]
- malF (VF_A0798): maltose transport system permease protein MalF [K10109]
- malG (VF_A0797): maltose ABC transporter, permease protein [K10110]
- malK (VF_A0800): fused maltose transport subunit, ATP-binding component of ABC superfamily/regulatory protein [K10111; EC 7.5.2.-]
- malK2 (VF_2046): maltose/maltodextrin transport ATP-binding protein MalK2 [K10112; EC 7.5.2.-]
- malE2 (VF_2043): maltose/maltodextrin-binding protein [K15770]
- malF2 (VF_2044): maltose transport system permease protein MalF [K15771]
- malG2 (VF_2045): maltose transport system permease protein MalG [K15772]
- yrbC (VF_0397): predicted ABC-type organic solvent transporter [K07323]
- yrbD (VF_0396): predicted ABC-type organic solvent transporter [K02067]
- yrbE (VF_0395): predicted toluene transporter subunit: membrane component of ABC superfamily [K02066]
- yrbB (VF_0399): predicted NTP-binding protein [K07122]
- yrbF (VF_0394): predicted toluene transporter subunit: ATP-binding component of ABC superfamily [K02065]
- rbsB (VF_1447): D-ribose-binding protein, RbsB [K10439]
- rbsC (VF_1446): ribose transport system permease protein RbsC [K10440]
- rbsA (VF_1445): ribose transport ATP-binding protein RbsA [K10441; EC 7.5.2.7]
- rbsD (VF_1444): high affinity ribose transport protein RbsD [K06726; EC 5.4.99.62]
- pstS2 (VF_1610): phosphate-binding protein [K02040]
- pstS (VF_1986): phosphate-binding protein [K02040]
- VF_A0555: phosphate-binding protein [K02040]
- pstC2 (VF_1611): phosphate ABC transporter, permease protein PstC [K02037]
- pstC (VF_1985): phosphate transport system permease protein PstC [K02037]
- pstA2 (VF_1612): phosphate ABC transporter, permease protein PstA [K02038]
- pstA (VF_1984): phosphate transport system permease protein PstA [K02038]
- pstB2 (VF_1613): phosphate transport ATP-binding protein PstB [K02036; EC 7.3.2.1]
- pstB (VF_1983): phosphate transporter ATP-binding subunit [K02036; EC 7.3.2.1]
- VF_1532: general L-amino acid-binding protein [K09969]
- aapQ (VF_1533): predicted amino-acid transporter permease [K09970]
- aapM (VF_1534): predicted amino-acid transporter permease [K09971]
- aapP (VF_1535): predicted amino-acid transporter ATPase [K09972; EC 7.4.2.1]
- fliY (VF_0008): cystine-binding protein [K16961]
- yecS (VF_0007): cystine transport system permease protein [K16962]
- yecC (VF_0006): cystine transport ATP-binding protein [K16963]
- argT (VF_1587): lysine/arginine/ornithine transporter subunit [K10022]
- hisM (VF_1585): histidine/lysine/arginine/ornithine transporter subunit [K10023]
- hisQ (VF_1586): histidine/lysine/arginine/ornithine transporter subunit [K10024]
- hisP (VF_1588): histidine/lysine/arginine/ornithine transporter subunit [K10025; EC 7.4.2.1]
- metQ (VF_0684): DL-methionine transporter subunit [K02073]
- metI (VF_0685): DL-methionine transporter subunit [K02072]
- metN (VF_0686): DL-methionine transporter subunit [K02071]
- oppA (VF_1597): oligopeptide-binding protein OppA [K15580]
- oppB (VF_1596): oligopeptide transport system permease protein OppB [K15581]
- oppC (VF_1595): oligopeptide transport system permease protein OppC [K15582]
- oppD (VF_1594): oligopeptide transport ATP-binding protein OppD [K15583]
- oppF (VF_1593): oligopeptide transporter ATP-binding protein OppF [K10823]
- sapA (VF_A0309): peptide transport protein SapA [K19226]
- sapB (VF_A0308): peptide transport system permease protein SapB [K19227]
- sapC (VF_A0307): peptide transport system permease protein SapC [K19228]
- sapD (VF_A0306): peptide transport system ATP-binding protein SapD [K19229]
- sapF (VF_A0305): peptide transport system ATP-binding protein SapF [K19230]
- VF_0690: oligopeptide-binding protein OppA [K13893]

The pathway described above: ABC transporters - Aliivibrio fischeri ES114
KEGG pathway vfi02010
Class: Environmental Information Processing > Membrane transport
